Organism: Bos taurus
Category: Metabolic
Propagated by homology from PW020831

Summary
A triglyceride (TG, triacylglycerol, TAG, or triacylglyceride) is an ester derived from glycerol and three fatty acids. Triglycerides are the main constituents of body fat in humans and other animals, as well as vegetable fat. They are also present in the blood to enable the bidirectional transference of adipose fat and blood glucose from the liver, and are a major component of human skin oils. (Wikipedia) De novo biosynthesis of triglycerides is also known as the phosphatidic acid pathway, and it is mainly associated with the liver and adipose tissue. All membrane-localized enzymes are coloured dark green in the image. First, dihydroxyacetone phosphate (or glycerone phosphate) from glycolysis is used by the cytosolic enzyme glycerol-3-phosphate dehydrogenase [NAD(+)] to synthesize sn-glycerol 3-phosphate. Second, the mitochondrial outer membrane enzyme glycerol-3-phosphate acyltransferase esterifies an acyl-group to the sn-1 position of sn-glycerol 3-phosphate to form 1-acyl-sn-glycerol 3-phosphate (lysophosphatidic acid or LPA). The next three steps are localized to the endoplasmic reticulum membrane. The enzyme 1-acyl-sn-glycerol-3-phosphate acyltransferase converts LPA into phosphatidic acid (1,2-diacyl-sn-glycerol 3-phosphate) by esterifying an acyl-group to the sn-2 position of the glycerol backbone. Next, magnesium-dependent phosphatidate phosphatase catalyzes the conversion of phosphatidic acid into diacylglycerol. Last, the enzyme diacylglycerol O-acyltransferase synthesizes triacylglycerol from diacylglycerol and a fatty acyl-CoA.

Proteins
Glycerol-3-phosphate dehydrogenase [NAD(+)], cytoplasmic (GPD1, Q5EA88)

Metabolites
Coenzyme A; DG(22:0/18:3(9Z,12Z,15Z)/0:0); Dihydroxyacetone phosphate; Docosanoyl-CoA; Glycerol 3-phosphate; Hydrogen Ion; LysoPA(22:0/0:0); NAD; NADH; PA(22:0/18:3(9Z,12Z,15Z)); Phosphate; TG(22:0/18:3(9Z,12Z,15Z)/18:3(9Z,12Z,15Z)); Water; α-Linolenoyl-CoA

Reactions among these elements
1. Dihydroxyacetone phosphate + NADH => Glycerol 3-phosphate + NAD; enzyme: Glycerol-3-phosphate dehydrogenase [NAD(+)], cytoplasmic (GPD1)
2. Docosanoyl-CoA + Glycerol 3-phosphate => Coenzyme A + LysoPA(22:0/0:0); enzyme: Glycerol-3-phosphate acyltransferase (GNPAT)
3. LysoPA(22:0/0:0) + α-Linolenoyl-CoA => Coenzyme A + PA(22:0/18:3(9Z,12Z,15Z)); enzyme: 1-Acyl-sn-glycerol-3-phosphate acyltransferase
4. PA(22:0/18:3(9Z,12Z,15Z)) + Water => DG(22:0/18:3(9Z,12Z,15Z)/0:0) + Phosphate; enzyme: Phosphatidate phosphatase
5. DG(22:0/18:3(9Z,12Z,15Z)/0:0) + α-Linolenoyl-CoA => TG(22:0/18:3(9Z,12Z,15Z)/18:3(9Z,12Z,15Z)) + Coenzyme A; enzyme: Diacylglycerol O-acyltransferase

Pathway: De Novo Triacylglycerol Biosynthesis TG(22:0/18:3(9Z,12Z,15Z)/18:3(9Z,12Z,15Z)) (PW155160)